Transport [erm, n] in Saccharomyces cerevisiae S288C
Subsystem of Model Exported from COBRA Toolbox (hongzhonglu/yeast_GEM_multi_omics_analysis), a genome-scale metabolic model of Saccharomyces cerevisiae S288C. It holds 8 reactions.

1. 1-phosphatidyl-1D-myo-inositol (1-16:0, 2-16:1) transport, ER membrane-nucleus (r_3929)
   1-phosphatidyl-1D-myo-inositol (1-16:0, 2-16:1) (s_3118) <-> 1-phosphatidyl-1D-myo-inositol (1-16:0, 2-16:1) (s_3376)  (cytoplasm)

2. 1-phosphatidyl-1D-myo-inositol (1-16:1, 2-16:1) transport, ER membrane-nucleus (r_3930)
   1-phosphatidyl-1D-myo-inositol (1-16:1, 2-16:1) (s_3119) <-> 1-phosphatidyl-1D-myo-inositol (1-16:1, 2-16:1) (s_3378)  (cytoplasm)

3. 1-phosphatidyl-1D-myo-inositol (1-18:0, 2-16:1) transport, ER membrane-nucleus (r_3931)
   1-phosphatidyl-1D-myo-inositol (1-18:0, 2-16:1) (s_3120) <-> 1-phosphatidyl-1D-myo-inositol (1-18:0, 2-16:1) (s_3380)  (cytoplasm)

4. 1-phosphatidyl-1D-myo-inositol (1-18:1, 2-16:1) transport, ER membrane-nucleus (r_3932)
   1-phosphatidyl-1D-myo-inositol (1-18:1, 2-16:1) (s_3121) <-> 1-phosphatidyl-1D-myo-inositol (1-18:1, 2-16:1) (s_3382)  (cytoplasm)

5. 1-phosphatidyl-1D-myo-inositol (1-16:0, 2-18:1) transport, ER membrane-nucleus (r_3933)
   1-phosphatidyl-1D-myo-inositol (1-16:0, 2-18:1) (s_3122) <-> 1-phosphatidyl-1D-myo-inositol (1-16:0, 2-18:1) (s_3384)  (cytoplasm)

6. 1-phosphatidyl-1D-myo-inositol (1-16:1, 2-18:1) transport, ER membrane-nucleus (r_3934)
   1-phosphatidyl-1D-myo-inositol (1-16:1, 2-18:1) (s_3123) <-> 1-phosphatidyl-1D-myo-inositol (1-16:1, 2-18:1) (s_3386)  (cytoplasm)

7. 1-phosphatidyl-1D-myo-inositol (1-18:0, 2-18:1) transport, ER membrane-nucleus (r_3935)
   1-phosphatidyl-1D-myo-inositol (1-18:0, 2-18:1) (s_3124) <-> 1-phosphatidyl-1D-myo-inositol (1-18:0, 2-18:1) (s_3388)  (cytoplasm)

8. 1-phosphatidyl-1D-myo-inositol (1-18:1, 2-18:1) transport, ER membrane-nucleus (r_3936)
   1-phosphatidyl-1D-myo-inositol (1-18:1, 2-18:1) (s_3125) <-> 1-phosphatidyl-1D-myo-inositol (1-18:1, 2-18:1) (s_3390)  (cytoplasm)